One subsystem of CBE_2026 (Harry-Pollitt/cbe_draft_gem), a genome-scale metabolic model of an organism or community that the file does not name: 27 reactions and 17 genes.
The model file names no subsystems; reactions are grouped by the subsystem or pathway that their identifiers have in BiGG, VMH, KEGG or MetaCyc, so a group may be only a fragment of its pathway.

reaction | equation | compartment | EC | gene rule | PMID
Acetyl-CoA C-acetyltransferase | 2 Acetyl-CoA <=> Acetoacetyl-CoA + CoA | cytosol | 2.3.1.16, 2.3.1.38, 2.3.1.9 | LKBDOH_00557 or LKBDOH_02419 | -
Acetyl-CoA C-acyltransferase (hexanoyl-CoA) (r) | Acetyl-CoA + Hexanoyl-CoA (n-C6:0CoA) <=> 3-Oxooctanoyl-CoA + CoA | cytosol | 2.3.1.16, 2.3.1.9 | LKBDOH_02836 | -
3-hydroxyacyl-CoA dehydrogenase (3-oxooctanoyl-CoA) | 3-Oxooctanoyl-CoA + H+ + NADH <=> (S)-3-Hydroxyoctanoyl-CoA + NAD+ | cytosol | 1.1.1.35, 1.1.1.211 | LKBDOH_02837 | -
3-hydroxyacyl-CoA dehydratase (3-hydroxyoctanoyl-CoA) | (S)-3-Hydroxyoctanoyl-CoA <=> H2O + Trans-Oct-2-enoyl-CoA | cytosol | 4.2.1.17, 4.2.1.74 | LKBDOH_00161 or LKBDOH_00608 or LKBDOH_01970 or LKBDOH_02374 or LKBDOH_04145 | -
Acetyl-CoA C-acyltransferase (octanoyl-CoA) (r) | Acetyl-CoA + Octanoyl-CoA (n-C8:0CoA) <=> 3-Oxodecanoyl-CoA + CoA | cytosol | 2.3.1.16, 2.3.1.9 | LKBDOH_02836 | -
3-hydroxyacyl-CoA dehydrogenase (3-oxodecanoyl-CoA) | 3-Oxodecanoyl-CoA + H+ + NADH <=> (S)-3-Hydroxydecanoyl-CoA + NAD+ | cytosol | 1.1.1.35, 1.1.1.211 | LKBDOH_02837 | -
3-hydroxyacyl-CoA dehydratase (3-hydroxydecanoyl-CoA) | (S)-3-Hydroxydecanoyl-CoA <=> Trans-Dec-2-enoyl-CoA + H2O | cytosol | 4.2.1.17, 4.2.1.74 | LKBDOH_00161 or LKBDOH_00608 or LKBDOH_01970 or LKBDOH_02374 or LKBDOH_04145 | -
Acetyl-CoA C-acyltransferase (decanoyl-CoA) (r) | Acetyl-CoA + Decanoyl-CoA (n-C10:0CoA) <=> 3-Oxododecanoyl-CoA + CoA | cytosol | 2.3.1.16, 2.3.1.9 | LKBDOH_02419 | -
3-hydroxyacyl-CoA dehydrogenase (3-oxododecanoyl-CoA) | 3-Oxododecanoyl-CoA + H+ + NADH <=> (S)-3-Hydroxydodecanoyl-CoA + NAD+ | cytosol | 1.1.1.35, 1.1.1.211 | LKBDOH_02837 | -
3-hydroxyacyl-CoA dehydratase (3-hydroxydodecanoyl-CoA) | (S)-3-Hydroxydodecanoyl-CoA <=> Trans-Dodec-2-enoyl-CoA + H2O | cytosol | 4.2.1.17, 4.2.1.74 | LKBDOH_00608 or LKBDOH_01970 or LKBDOH_02374 | -
Acetyl-CoA C-acyltransferase (dodecanoyl-CoA) (r) | Acetyl-CoA + Dodecanoyl-CoA (n-C12:0CoA) <=> 3-Oxotetradecanoyl-CoA + CoA | cytosol | 2.3.1.16, 2.3.1.9 | - | -
3-hydroxyacyl-CoA dehydrogenase (3-oxotetradecanoyl-CoA) | 3-Oxotetradecanoyl-CoA + H+ + NADH <=> (S)-3-Hydroxytetradecanoyl-CoA + NAD+ | cytosol | 1.1.1.35, 1.1.1.211 | LKBDOH_02837 | -
3-hydroxyacyl-CoA dehydratase (3-hydroxytetradecanoyl-CoA) | (S)-3-Hydroxytetradecanoyl-CoA <=> H2O + Trans-Tetradec-2-enoyl-CoA | cytosol | 4.2.1.17, 4.2.1.74 | LKBDOH_00161 or LKBDOH_00608 or LKBDOH_01970 or LKBDOH_02374 or LKBDOH_04145 | -
3-cis-2-trans-enoyl-CoA isomerase | Tetradecenoyl-CoA (n-C14:1CoA) <=> Trans-Tetradec-2-enoyl-CoA | cytosol | 5.3.3.8 | LKBDOH_00608 or LKBDOH_01970 or LKBDOH_02374 | -
Acetyl-CoA C-acyltransferase (tetradecanoyl-CoA) (r) | Acetyl-CoA + Tetradecanoyl-CoA (n-C14:0CoA) <=> 3-Oxohexadecanoyl-CoA + CoA | cytosol | 2.3.1.9, 2.3.1.16, 2.3.1.155 | LKBDOH_02836 | -
3-hydroxyacyl-CoA dehydrogenase (3-oxohexadecanoyl-CoA) | 3-Oxohexadecanoyl-CoA + H+ + NADH <=> (S)-3-Hydroxyhexadecanoyl-CoA + NAD+ | cytosol | 1.1.1.35, 1.1.1.211 | LKBDOH_02837 | -
3-hydroxyacyl-CoA dehydratase (3-hydroxyhexadecanoyl-CoA) | (S)-3-Hydroxyhexadecanoyl-CoA <=> H2O + Trans-Hexadec-2-enoyl-CoA | cytosol | 4.2.1.17, 4.2.1.74 | LKBDOH_00161 or LKBDOH_00608 or LKBDOH_01970 or LKBDOH_02374 or LKBDOH_04145 | -
3-cis-2-trans-enoyl-CoA isomerase | Hexadecenoyl-CoA (n-C16:1CoA) <=> Trans-Hexadec-2-enoyl-CoA | cytosol | 5.3.3.8 | LKBDOH_00608 or LKBDOH_01970 or LKBDOH_02374 | -
Acetyl-CoA carboxylase | Acetyl-CoA + ATP + Bicarbonate => ADP + H+ + Malonyl CoA + Phosphate | cytosol | 6.4.1.2 | LKBDOH_00284 or LKBDOH_04148 or (LKBDOH_00092 and LKBDOH_00093 and LKBDOH_00533 and LKBDOH_00534 and LKBDOH_00745) | -
Acyl-CoA dehydrogenase (octadecanoyl-CoA) | FAD + Stearoyl-CoA (n-C18:0CoA) <=> FADH2 + Trans-Octadec-2-enoyl-CoA | cytosol | 1.3.8.8, 1.3.99.3 | - | -
3-cis-2-trans-enoyl-CoA isomerase | Octadecenoyl-CoA (n-C18:1CoA) <=> Trans-Octadec-2-enoyl-CoA | cytosol | 5.3.3.8 | LKBDOH_00608 or LKBDOH_01970 or LKBDOH_02374 | -
3-hydroxyacyl-CoA dehydratase (3-hydroxyoctadecanoyl-CoA) | (S)-3-Hydroxyoctadecanoyl-CoA <=> H2O + Trans-Octadec-2-enoyl-CoA | cytosol | 4.2.1.17, 4.2.1.134 | LKBDOH_00608 or LKBDOH_01970 or LKBDOH_02374 | -
3-hydroxyacyl-CoA dehydratase (3-hydroxybutanoyl-CoA) | (S)-3-Hydroxybutanoyl-CoA <=> Crotonoyl-CoA + H2O | cytosol | 4.2.1.116, 4.2.1.17, 4.2.1.55, 4.2.1.150, 4.2.1.- | LKBDOH_00608 or LKBDOH_01970 or LKBDOH_02374 | -
Acyl-CoA dehydrogenase (butanoyl-CoA) | Crotonoyl-CoA + FADH2 => Butanoyl-CoA + FAD | cytosol | 1.3.3.6, 1.3.8.1, 1.3.8.7, 1.3.99.-, 1.3.99.2, 1.3.99.3 | LKBDOH_00163 | -
Acetyl-CoA C-acyltransferase (butanoyl-CoA) (r) | Acetyl-CoA + Butanoyl-CoA <=> 3-Oxohexanoyl-CoA + CoA | cytosol | 2.3.1.16, 2.3.1.9 | LKBDOH_02836 | -
3-hydroxyacyl-CoA dehydrogenase (3-oxohexanoyl-CoA) | 3-Oxohexanoyl-CoA + H+ + NADH <=> (S)-3-Hydroxyhexanoyl-CoA + NAD+ | cytosol | 1.1.1.35, 1.1.1.211 | LKBDOH_02837 | -
3-hydroxyacyl-CoA dehydratase (3-hydroxyhexanoyl-CoA) | (S)-3-Hydroxyhexanoyl-CoA <=> H2O + Trans-Hex-2-enoyl-CoA | cytosol | 4.2.1.17, 4.2.1.-, 4.2.1.74 | LKBDOH_00161 or LKBDOH_00608 or LKBDOH_01970 or LKBDOH_02374 or LKBDOH_04145 | -

Subsystem: Membrane Lipid Metabolism